One subsystem of target_model_Cluster16_nrps (kaist-sbml/gem), a genome-scale metabolic model of an organism or community that the file does not name: 45 reactions and 37 genes.

reaction | equation | compartment | EC | gene rule | PMID
acetyl-CoA acyltransferase (hexadecanoyl-CoA) (r) | 3-Oxooctadecanoyl-CoA + CoA <-> Acetyl-CoA + Palmitoyl-CoA (n-C16:0CoA) | cytoplasm | - | XNR_RS09855 or XNR_RS03775 or XNR_RS10715 or XNR_RS07130 or XNR_RS01060 or XNR_RS01470 or XNR_RS10715 or XNR_RS07130 or XNR_RS17755 or XNR_RS01060 | -
acetyl-CoA C-acetyltransferase | 2 Acetyl-CoA <-> Acetoacetyl-CoA + CoA | cytoplasm | 2.3.1.9 | XNR_RS09855 or XNR_RS03775 or XNR_RS10715 or XNR_RS07130 or XNR_RS01060 or XNR_RS01470 or XNR_RS09855 or XNR_RS03775 or XNR_RS10715 or XNR_RS07130 or XNR_RS17755 or XNR_RS01060 or XNR_RS01470 or XNR_RS09855 or XNR_RS03775 or XNR_RS10715 or XNR_RS07130 or XNR_RS01060 or XNR_RS01470 | -
3-hydroxyacyl-CoA dehydrogenase (acetoacetyl-CoA) | H+ + NADH + Acetoacetyl-CoA <-> (S)-3-Hydroxybutanoyl-CoA + NAD+ | cytoplasm | 1.1.1.35 | XNR_RS25980 or XNR_RS07200 or XNR_RS01465 or XNR_RS03780 or XNR_RS02235 | -
acetyl-CoA C-acyltransferase (butanoyl-CoA) (r) | Butanoyl-CoA + Acetyl-CoA <-> 3-Oxohexanoyl-CoA + CoA | cytoplasm | 2.3.1.16, 2.3.1.9 | XNR_RS09855 or XNR_RS03775 or XNR_RS10715 or XNR_RS07130 or XNR_RS01060 or XNR_RS01470 or XNR_RS10715 or XNR_RS07130 or XNR_RS17755 or XNR_RS01060 | -
3-hydroxyacyl-CoA dehydrogenase (3-oxohexanoyl-CoA) | H+ + NADH + 3-Oxohexanoyl-CoA <-> NAD+ + (S)-3-Hydroxyhexanoyl-CoA | cytoplasm | 1.1.1.211, 1.1.1.35 | XNR_RS25980 or XNR_RS07200 or XNR_RS01465 or XNR_RS03780 or XNR_RS02235 | -
3-hydroxyacyl-CoA dehydratase (3-hydroxyhexanoyl-CoA) | (S)-3-Hydroxyhexanoyl-CoA <-> trans-Hex-2-enoyl-CoA + H2O | cytoplasm | 4.2.1.17, 4.2.1.74 | XNR_RS25980 or XNR_RS07200 or XNR_RS01465 or XNR_RS03780 or XNR_RS02235 | -
acyl-CoA dehydrogenase (hexanoyl-CoA) | FAD + Hexanoyl-CoA (n-C6:0CoA) <-> FADH2 + trans-Hex-2-enoyl-CoA | cytoplasm | 1.3.99.3 | XNR_RS25440 or XNR_RS02265 or XNR_RS01085 or XNR_RS27765 or XNR_RS09675 or XNR_RS26855 or XNR_RS11285 or XNR_RS02265 or XNR_RS20855 or XNR_RS01085 or XNR_RS00740 or XNR_RS01475 or XNR_RS20830 or XNR_RS02840 | -
acetyl-CoA C-acyltransferase (hexanoyl-CoA) (r) | Acetyl-CoA + Hexanoyl-CoA (n-C6:0CoA) <-> 3-Oxooctanoyl-CoA + CoA | cytoplasm | 2.3.1.9 | XNR_RS09855 or XNR_RS03775 or XNR_RS10715 or XNR_RS07130 or XNR_RS01060 or XNR_RS01470 or XNR_RS10715 or XNR_RS07130 or XNR_RS17755 or XNR_RS01060 | -
3-hydroxyacyl-CoA dehydrogenase (3-oxooctanoyl-CoA) | 3-Oxooctanoyl-CoA + H+ + NADH <-> NAD+ + (S)-3-Hydroxyoctanoyl-CoA | cytoplasm | 1.1.1.211, 1.1.1.35 | XNR_RS25980 or XNR_RS07200 or XNR_RS01465 or XNR_RS03780 or XNR_RS02235 | -
3-hydroxyacyl-CoA dehydratase (3-hydroxyoctanoyl-CoA) | (S)-3-Hydroxyoctanoyl-CoA <-> H2O + trans-Oct-2-enoyl-CoA | cytoplasm | 4.2.1.17, 4.2.1.74 | XNR_RS25980 or XNR_RS07200 or XNR_RS01465 or XNR_RS03780 or XNR_RS02235 | -
acyl-CoA dehydrogenase (octanoyl-CoA) | FAD + Octanoyl-CoA (n-C8:0CoA) <-> FADH2 + trans-Oct-2-enoyl-CoA | cytoplasm | 1.3.3.6, 1.3.8.7, 1.3.8.8 | XNR_RS25440 or XNR_RS02265 or XNR_RS01085 or XNR_RS27765 or XNR_RS09675 or XNR_RS26855 or XNR_RS11285 or XNR_RS02265 or XNR_RS20855 or XNR_RS01085 or XNR_RS00740 or XNR_RS01475 or XNR_RS20830 or XNR_RS02840 | -
acetyl-CoA C-acyltransferase (octanoyl-CoA) (r) | Acetyl-CoA + Octanoyl-CoA (n-C8:0CoA) <-> 3-Oxodecanoyl-CoA + CoA | cytoplasm | 2.3.1.16, 2.3.1.9 | XNR_RS09855 or XNR_RS03775 or XNR_RS10715 or XNR_RS07130 or XNR_RS01060 or XNR_RS01470 or XNR_RS10715 or XNR_RS07130 or XNR_RS17755 or XNR_RS01060 | -
3-hydroxyacyl-CoA dehydrogenase (3-oxodecanoyl-CoA) | 3-Oxodecanoyl-CoA + NADH + H+ <-> (S)-3-Hydroxydecanoyl-CoA + NAD+ | cytoplasm | 1.1.1.211, 1.1.1.35 | XNR_RS25980 or XNR_RS07200 or XNR_RS01465 or XNR_RS03780 or XNR_RS02235 | -
3-hydroxyacyl-CoA dehydratase (3-hydroxydecanoyl-CoA) | (S)-3-Hydroxydecanoyl-CoA <-> trans-Dec-2-enoyl-CoA + H2O | cytoplasm | 4.2.1.17, 4.2.1.74 | XNR_RS25980 or XNR_RS07200 or XNR_RS01465 or XNR_RS03780 or XNR_RS02235 | -
acyl-CoA dehydrogenase (decanoyl-CoA) | FAD + Decanoyl-CoA (n-C10:0CoA) <-> FADH2 + trans-Dec-2-enoyl-CoA | cytoplasm | 1.3.99.3 | XNR_RS25440 or XNR_RS02265 or XNR_RS01085 or XNR_RS27765 or XNR_RS09675 or XNR_RS26855 or XNR_RS11285 or XNR_RS02265 or XNR_RS20855 or XNR_RS01085 or XNR_RS00740 or XNR_RS01475 or XNR_RS20830 or XNR_RS02840 | -
acetyl-CoA C-acyltransferase (decanoyl-CoA) (r) | Acetyl-CoA + Decanoyl-CoA (n-C10:0CoA) <-> 3-Oxododecanoyl-CoA + CoA | cytoplasm | 2.3.1.9 | XNR_RS09855 or XNR_RS03775 or XNR_RS10715 or XNR_RS07130 or XNR_RS01060 or XNR_RS01470 or XNR_RS10715 or XNR_RS07130 or XNR_RS17755 or XNR_RS01060 | -
3-hydroxyacyl-CoA dehydrogenase (3-oxododecanoyl-CoA) | H+ + 3-Oxododecanoyl-CoA + NADH <-> NAD+ + (S)-3-Hydroxydodecanoyl-CoA | cytoplasm | 1.1.1.211, 1.1.1.35 | XNR_RS25980 or XNR_RS07200 or XNR_RS01465 or XNR_RS03780 or XNR_RS02235 | -
3-hydroxyacyl-CoA dehydratase (3-hydroxydodecanoyl-CoA) | (S)-3-Hydroxydodecanoyl-CoA <-> H2O + trans-Dodec-2-enoyl-CoA | cytoplasm | 4.2.1.17, 4.2.1.74 | XNR_RS25980 or XNR_RS07200 or XNR_RS01465 or XNR_RS03780 or XNR_RS02235 | -
acyl-CoA dehydrogenase (dodecanoyl-CoA) | FAD + Dodecanoyl-CoA (n-C12:0CoA) <-> FADH2 + trans-Dodec-2-enoyl-CoA | cytoplasm | 1.3.3.6, 1.3.8.7, 1.3.8.8 | XNR_RS25440 or XNR_RS02265 or XNR_RS01085 or XNR_RS27765 or XNR_RS09675 or XNR_RS26855 or XNR_RS11285 or XNR_RS02265 or XNR_RS20855 or XNR_RS01085 or XNR_RS00740 or XNR_RS01475 or XNR_RS20830 or XNR_RS02840 | -
acetyl-CoA C-acyltransferase (dodecanoyl-CoA) (r) | Dodecanoyl-CoA (n-C12:0CoA) + Acetyl-CoA <-> CoA + 3-Oxotetradecanoyl-CoA | cytoplasm | 2.3.1.16, 2.3.1.9 | XNR_RS09855 or XNR_RS03775 or XNR_RS10715 or XNR_RS07130 or XNR_RS01060 or XNR_RS01470 or XNR_RS10715 or XNR_RS07130 or XNR_RS17755 or XNR_RS01060 | -
3-hydroxyacyl-CoA dehydrogenase (3-oxotetradecanoyl-CoA) | NADH + 3-Oxotetradecanoyl-CoA + H+ <-> (S)-3-Hydroxytetradecanoyl-CoA + NAD+ | cytoplasm | 1.1.1.211, 1.1.1.35 | XNR_RS25980 or XNR_RS07200 or XNR_RS01465 or XNR_RS03780 or XNR_RS02235 | -
3-hydroxyacyl-CoA dehydratase (3-hydroxytetradecanoyl-CoA) | (S)-3-Hydroxytetradecanoyl-CoA <-> trans-Tetradec-2-enoyl-CoA + H2O | cytoplasm | 4.2.1.17, 4.2.1.74 | XNR_RS25980 or XNR_RS07200 or XNR_RS01465 or XNR_RS03780 or XNR_RS02235 | -
acyl-CoA dehydrogenase (tetradecanoyl-CoA) | Tetradecanoyl-CoA (n-C14:0CoA) + FAD <-> trans-Tetradec-2-enoyl-CoA + FADH2 | cytoplasm | 1.3.3.6, 1.3.8.7, 1.3.8.8 | XNR_RS25440 or XNR_RS02265 or XNR_RS01085 or XNR_RS27765 or XNR_RS09675 or XNR_RS26855 or XNR_RS11285 or XNR_RS02265 or XNR_RS20855 or XNR_RS01085 or XNR_RS00740 or XNR_RS01475 or XNR_RS20830 or XNR_RS02840 | -
3-cis-2-trans-enoyl-CoA isomerase | Tetradecenoyl-CoA (n-C14:1CoA) <-> trans-Tetradec-2-enoyl-CoA | cytoplasm | 5.3.3.8 | XNR_RS25980 or XNR_RS07200 or XNR_RS01465 or XNR_RS03780 or XNR_RS02235 | -
acetyl-CoA C-acyltransferase (tetradecanoyl-CoA) (r) | Tetradecanoyl-CoA (n-C14:0CoA) + Acetyl-CoA <-> CoA + 3-Oxohexadecanoyl-CoA | cytoplasm | 2.3.1.155, 2.3.1.16, 2.3.1.9 | XNR_RS09855 or XNR_RS03775 or XNR_RS10715 or XNR_RS07130 or XNR_RS01060 or XNR_RS01470 or XNR_RS10715 or XNR_RS07130 or XNR_RS17755 or XNR_RS01060 | -
3-hydroxyacyl-CoA dehydrogenase (3-oxohexadecanoyl-CoA) | 3-Oxohexadecanoyl-CoA + H+ + NADH <-> NAD+ + (S)-3-Hydroxyhexadecanoyl-CoA | cytoplasm | 1.1.1.211, 1.1.1.35 | XNR_RS25980 or XNR_RS07200 or XNR_RS01465 or XNR_RS03780 or XNR_RS02235 | -
3-hydroxyacyl-CoA dehydratase (3-hydroxyhexadecanoyl-CoA) | (S)-3-Hydroxyhexadecanoyl-CoA <-> H2O + trans-Hexadec-2-enoyl-CoA | cytoplasm | 4.2.1.17, 4.2.1.74 | XNR_RS25980 or XNR_RS07200 or XNR_RS01465 or XNR_RS03780 or XNR_RS02235 | -
acyl-CoA dehydrogenase (hexadecanoyl-CoA) | FAD + Palmitoyl-CoA (n-C16:0CoA) <-> trans-Hexadec-2-enoyl-CoA + FADH2 | cytoplasm | 1.3.3.6, 1.3.8.7, 1.3.8.8 | XNR_RS25440 or XNR_RS02265 or XNR_RS01085 or XNR_RS27765 or XNR_RS09675 or XNR_RS26855 or XNR_RS11285 or XNR_RS02265 or XNR_RS20855 or XNR_RS01085 or XNR_RS00740 or XNR_RS01475 or XNR_RS20830 or XNR_RS02840 | -
3-cis-2-trans-enoyl-CoA isomerase | Hexadecenoyl-CoA (n-C16:1CoA) <-> trans-Hexadec-2-enoyl-CoA | cytoplasm | 5.3.3.8 | XNR_RS25980 or XNR_RS07200 or XNR_RS01465 or XNR_RS03780 or XNR_RS02235 | -
acetyl-CoA carboxylase | Bicarbonate + ATP + Acetyl-CoA -> Malonyl-CoA + H+ + Phosphate + ADP | cytoplasm | 6.4.1.2 | XNR_RS13130 or XNR_RS20840 or XNR_RS19900 or XNR_RS11290 | -
Malonyl-CoA-ACP transacylase | Malonyl-CoA + acyl carrier protein <-> Malonyl-[acyl-carrier protein] + CoA | cytoplasm | 2.3.1.-, 2.3.1.0, 2.3.1.39 | (XNR_RS22355 and XNR_RS22345) or SCO0549 or SCO1267 or SCO1272 | -
beta-ketoacyl-ACP synthase | Malonyl-[acyl-carrier protein] + Acetyl-ACP + H+ -> CO2 + Acetoacetyl-ACP + acyl carrier protein | cytoplasm | 2.3.1.-, 2.3.1.179, 2.3.1.180 | XNR_RS22340 or XNR_RS00995 or XNR_RS22340 | -
2-Methyl-butanoyl-CoA-ACP transacylase | acyl carrier protein + 2-Methylbutanoyl-CoA <-> Ante-isovaleryl-ACP (ante-iso-C5:0ACP) + CoA | cytoplasm | - | XNR_RS01955 or XNR_RS22350 or (XNR_RS22345 and XNR_RS01955 and XNR_RS22350) or SCO0549 or SCO1267 or SCO1272 | -
Acetyl-CoA ACP transacylase | acyl carrier protein + Acetyl-CoA <-> CoA + Acetyl-ACP | cytoplasm | 2.3.1.-, 2.3.1.179, 2.3.1.180 | XNR_RS01955 or XNR_RS22350 or (XNR_RS22345 and XNR_RS01955 and XNR_RS22350) or SCO0549 or SCO1267 or SCO1272 | -
Butyryl-CoA-ACP transacylase | Butanoyl-CoA + acyl carrier protein <-> Butyryl-ACP (n-C4:0ACP) + CoA | cytoplasm | - | XNR_RS01955 or XNR_RS22350 or (XNR_RS22345 and XNR_RS01955 and XNR_RS22350) or SCO0549 or SCO1267 or SCO1272 | -
Isobutiryl-CoA-ACP transacylase | Isobutyryl-CoA + acyl carrier protein <-> Isobutyryl-ACP (iso-C4:0ACP) + CoA | cytoplasm | - | XNR_RS01955 or XNR_RS22350 or (XNR_RS22345 and XNR_RS01955 and XNR_RS22350) or SCO0549 or SCO1267 or SCO1272 | -
Isovaleryl-CoA-ACP transacylase | Isovaleryl-CoA + acyl carrier protein <-> Isovaleryl-ACP (iso-C5:0ACP) + CoA | cytoplasm | - | XNR_RS01955 or XNR_RS22350 or (XNR_RS22345 and XNR_RS01955 and XNR_RS22350) or SCO0549 or SCO1267 or SCO1272 | -
Propionyl-CoA-ACP transacylase | acyl carrier protein + Propanoyl-CoA <-> Propionyl-ACP (n-C3:0ACP) + CoA | cytoplasm | - | XNR_RS01955 or XNR_RS22350 or (XNR_RS22345 and XNR_RS01955 and XNR_RS22350) or SCO0549 or SCO1267 or SCO1272 | -
beta-ketoacyl-ACP synthase (2) | Malonyl-[acyl-carrier protein] + H+ + Acetyl-CoA -> CoA + CO2 + Acetoacetyl-ACP | cytoplasm | 2.3.1.180 | XNR_RS01955 or XNR_RS22350 or (XNR_RS22345 and XNR_RS01955 and XNR_RS22350) or SCO0549 or SCO1267 or SCO1272 | -
Malonyl-ACP decarboxylase | H+ + Malonyl-[acyl-carrier protein] -> Acetyl-ACP + CO2 | cytoplasm | 2.3.1, 4.1.1.87 | XNR_RS22340 | -
acyl-CoA dehydrogenase (butanoyl-CoA) | FAD + Butanoyl-CoA <-> FADH2 + Crotonoyl-CoA | cytoplasm | 1.3.3.6, 1.3.8.1, 1.3.8.7 | XNR_RS25440 or XNR_RS02265 or XNR_RS01085 or XNR_RS27765 or XNR_RS09675 or XNR_RS26855 or XNR_RS11285 or XNR_RS02265 or XNR_RS20855 or XNR_RS01085 or XNR_RS00740 or XNR_RS01475 or XNR_RS20830 or XNR_RS02840 | -
acyl-CoA dehydrogenase (octadecanoyl-CoA) | FAD + Stearoyl-CoA (n-C18:0CoA) <-> FADH2 + trans-Octadec-2-enoyl-CoA | cytoplasm | - | XNR_RS25440 or XNR_RS02265 or XNR_RS01085 or XNR_RS27765 or XNR_RS09675 or XNR_RS26855 or XNR_RS11285 or XNR_RS02265 or XNR_RS20855 or XNR_RS01085 or XNR_RS00740 or XNR_RS01475 or XNR_RS20830 or XNR_RS02840 | -
3-cis-2-trans-enoyl-CoA isomerase | Octadecenoyl-CoA (n-C18:1CoA) <-> trans-Octadec-2-enoyl-CoA | cytoplasm | 5.3.3.8 | XNR_RS25980 or XNR_RS07200 or XNR_RS01465 or XNR_RS03780 or XNR_RS02235 | -
3-hydroxyacyl-CoA dehydratase (3-hydroxyoctadecanoyl-CoA) | (S)-3-Hydroxyoctadecanoyl-CoA <-> trans-Octadec-2-enoyl-CoA + H2O | cytoplasm | 4.2.1.134, 4.2.1.17 | XNR_RS25980 or XNR_RS07200 or XNR_RS01465 or XNR_RS03780 or XNR_RS02235 | -
3-hydroxyacyl-CoA dehydrogenase (3-oxooctadecanoyl-CoA) | H+ + NADH + 3-Oxooctadecanoyl-CoA <-> (S)-3-Hydroxyoctadecanoyl-CoA + NAD+ | cytoplasm | 1.1.1.35 | XNR_RS25980 or XNR_RS07200 or XNR_RS01465 or XNR_RS03780 or XNR_RS02235 | -

Subsystem: Membrane Lipid Metabolism